Carboxydothermus_hydrogenoformans_Z-2901_SEED_model (yw595/SEED): Pyruvate Alanine Serine Interconversions
Organism: Carboxydothermus hydrogenoformans
3 reactions and 6 genes.

1. L-serine ammonia-lyase (rxn00165), EC 4.3.1.15
   L-Serine -> NH3 + Pyruvate  (cytosol)
   Genes: (peg.1605 and peg.1606) or (peg.616 and peg.617)

2. L-Alanine:NAD+ oxidoreductase (deaminating) (rxn00278), EC 1.4.1.1
   H2O + NAD + L-Alanine <-> NADH + NH3 + Pyruvate + H+  (cytosol)
   Genes: peg.482

3. D-serine ammonia-lyase (rxn00166), EC 4.3.1.18
   D-Serine -> NH3 + Pyruvate  (cytosol)
   Genes: peg.580